One subsystem of KBase model GCF_000092025.1, a genome-scale metabolic model of Agrobacterium fabrum str. C58: 8 reactions and 7 genes.
The model file names no subsystems; reactions are grouped by the subsystem or pathway that their identifiers have in BiGG, VMH, KEGG or MetaCyc, so a group may be only a fragment of its pathway.

reaction | equation | compartment | EC | gene rule | PMID
ATP:4-amino-5-hydroxymethyl-2-methylpyrimidine 5-phosphotransferase | ATP + Toxopyrimidine ⇌ ADP + H+ + 4-Amino-5-phosphomethyl-2-methylpyrimidine | cytosol | 2.7.1.49 | thiD [Atu3290] | -
ATP:4-amino-2-methyl-5-phosphomethylpyrimidine phosphotransferase | ATP + H+ + 4-Amino-5-phosphomethyl-2-methylpyrimidine ⇌ ADP + 4-Amino-2-methyl-5-diphosphomethylpyrimidine | cytosol | 2.7.4.7 | thiD [Atu3290] | -
2-methyl-4-amino-5-hydroxymethylpyrimidine-diphosphate:4-methyl-5-(2-phosphoethyl)-thiazole 2-methyl-4-aminopyridine-5-methenyltransferase | 4-Methyl-5--2-phosphoethyl-thiazole + 4-Amino-2-methyl-5-diphosphomethylpyrimidine ⇌ PPi + Thiamine phosphate | cytosol | 2.5.1.3 | thiE [Atu3289] | -
ATP:thiamin-phosphate phosphotransferase | ATP + H+ + Thiamine phosphate → ADP + TPP | cytosol | 2.7.4.16 | - | -
ATP:thiamine diphosphotransferase | ATP + Thiamin ⇌ AMP + TPP + H+ | cytosol | 2.7.6.2 | ATU_RS13230 [Atu2717] | -
glycine oxidase | Glycine → 3 H+ + Iminoglycine | cytosol | 1.4.3.19 | thiO [Atu2568] and ATU_RS11375 [Atu2330] | -
1-Deoxy-D-xylulose-5-phosphate pyruvate-lyase (carboxylating) | Pyruvate + H+ + Glyceraldehyde3-phosphate → CO2 + 1-deoxy-D-xylulose5-phosphate | cytosol | 2.2.1.7 | dxs [Atu0745] | -
ATP:4-methyl-5-(2-hydroxyethyl)-thiazole 2-phosphotransferase | ATP + 4-Methyl-5--2-hydroxyethyl-thiazole ⇌ ADP + H+ + 4-Methyl-5--2-phosphoethyl-thiazole | cytosol | 2.7.1.50 | ATU_RS15190 [Atu3288] | -

Genes: thiE, thiD, thiO, ATU_RS11375, ATU_RS13230, dxs, ATU_RS15190

Subsystem: Thiamine metabolism